EMBL GEMs Lachnobacterium bovis DSM 14045: Galactose metabolism
Organism: Lachnobacterium bovis DSM 14045
4 reactions and 3 genes.
The model file names no subsystems; reactions are grouped by the subsystem or pathway that their identifiers have in BiGG, VMH, KEGG or MetaCyc, so a group may be only a fragment of its pathway.

- H2O + Lactose-6-phosphate => D-Glucose + D-Galactose 6-phosphate in the cytosol. 6-phospho-beta-galactosidase, encoded by WP_074715212.1.
- D-Galactose 6-phosphate <=> D-Tagatose 6-phosphate in the cytosol. Galactose-6-phosphate isomerase, no gene assigned.
- Alpha-D-Galactose 1-phosphate + H+ + UTP <=> Diphosphate + UDPgalactose in the cytosol. Galactose 1 phosphate uridylyltransferase (EC 2.7.7.64), encoded by WP_074716797.1.
- H2O + Raffinose => D-Galactose + Sucrose in the cytosol. Raffinose galactohydrolase (EC 3.2.1.22), encoded by WP_074716216.1.

Genes: WP_074715212.1, WP_074716797.1, WP_074716216.1